A KEGG organism pathway
Organism: Bradyrhizobium septentrionale (Prokaryotes > Bacteria > Alphaproteobacteria > Bradyrhizobium)
Genes are placed on KEGG's reference pathway by orthology. The organism may not use every step.

## Reaction sequence 1
1. Catechol => cis,cis-Muconate. Catechol + Oxygen <=> cis,cis-Muconate (R00817, EC 1.13.11.1). Catalysed by catechol 1,2-dioxygenase: HAP48_0033830.
2. cis,cis-Muconate <=> (S)-5-Oxo-2,5-dihydrofuran-2-acetate (R06989, EC 5.5.1.1). Catalysed by muconate cycloisomerase: HAP48_0033825.
3. (S)-5-Oxo-2,5-dihydrofuran-2-acetate <=> 2-Oxo-2,3-dihydrofuran-5-acetate (R06990, EC 5.3.3.4). Catalysed by muconolactone D-isomerase: catC (HAP48_0033850).
4. 2-Oxo-2,3-dihydrofuran-5-acetate => 3-Oxoadipate. 2-Oxo-2,3-dihydrofuran-5-acetate + H2O <=> 3-Oxoadipate (R02991, EC 3.1.1.24). Catalysed by 3-oxoadipate enol-lactonase: pcaD (HAP48_0045945).

## Further reactions
  Catechol => 2-Hydroxymuconate semialdehyde. Catechol + Oxygen <=> 2-Hydroxymuconate semialdehyde (R00816, EC 1.13.11.2). Catalysed by catechol 2,3-dioxygenase: HAP48_0012925.
  2-Hydroxymuconate semialdehyde => 2-Hydroxymuconate. 2-Hydroxymuconate semialdehyde + NAD+ + H2O <=> 2-Hydroxymuconate + NADH + H+ (R02762, EC 1.2.1.85). Catalysed by aminomuconate-semialdehyde/2-hydroxymuconate-6-semialdehyde dehydrogenase: HAP48_0048685.
  2-Hydroxymuconate <=> gamma-Oxalocrotonate (R03966, EC 5.3.2.6). Catalysed by 4-oxalocrotonate tautomerase: HAP48_0022410, HAP48_0040970, HAP48_0043185, HAP48_0046805.
  4-Methylcatechol => 2-Hydroxy-5-methyl-cis,cis-muconic semialdehyde. 4-Methylcatechol + Oxygen <=> 2-Hydroxy-5-methyl-cis,cis-muconic semialdehyde (R05295, EC 1.13.11.2). Catalysed by catechol 2,3-dioxygenase: HAP48_0012925.
  2-Hydroxy-5-methyl-cis,cis-muconic semialdehyde => 2-Hydroxy-5-methyl-cis,cis-muconate. 2-Hydroxy-5-methyl-cis,cis-muconic semialdehyde + NAD+ + H2O <=> 2-Hydroxy-5-methyl-cis,cis-muconate + NADH + H+ (R05353, EC 1.2.1.85). Catalysed by aminomuconate-semialdehyde/2-hydroxymuconate-6-semialdehyde dehydrogenase: HAP48_0048685.
  2-Hydroxy-5-methyl-cis,cis-muconate <=> 2-Oxo-5-methyl-cis-muconate (R05389, EC 5.3.2.6). Catalysed by 4-oxalocrotonate tautomerase: HAP48_0022410, HAP48_0040970, HAP48_0043185, HAP48_0046805.
  trans-Cinnamate => cis-3-(3-Carboxyethenyl)-3,5-cyclohexadiene-1,2-diol. trans-Cinnamate + Oxygen + NADH + H+ <=> cis-3-(3-Carboxyethenyl)-3,5-cyclohexadiene-1,2-diol + NAD+ (R06783, EC 1.14.12.19). Catalysed by 3-phenylpropionate/trans-cinnamate dioxygenase ferredoxin reductase component: HAP48_0030050.
  trans-3-Hydroxycinnamate => trans-2,3-Dihydroxycinnamate. trans-3-Hydroxycinnamate + Oxygen + NADH + H+ <=> trans-2,3-Dihydroxycinnamate + H2O + NAD+ (R06787, EC 1.14.13.127). Catalysed by 3-(3-hydroxy-phenyl)propionate hydroxylase: HAP48_0007235, HAP48_0013660.
  Benzoate => (1R,6S)-1,6-Dihydroxycyclohexa-2,4-diene-1-carboxylate. Benzoate + NADH + H+ + Oxygen <=> (1R,6S)-1,6-Dihydroxycyclohexa-2,4-diene-1-carboxylate + NAD+ (R05621, EC 1.14.12.10). Catalysed by benzoate/toluate 1,2-dioxygenase subunit alpha: HAP48_0026140; benzoate/toluate 1,2-dioxygenase subunit beta: HAP48_0026135.
  Toluate => cis-1,2-Dihydroxy-4-methylcyclohexa-3,5-diene-1-carboxylate. Toluate + Oxygen + NADH + H+ <=> cis-1,2-Dihydroxy-4-methylcyclohexa-3,5-diene-1-carboxylate + NAD+ (R05290, EC 1.14.12.-). Catalysed by benzoate/toluate 1,2-dioxygenase subunit alpha: HAP48_0026140; benzoate/toluate 1,2-dioxygenase subunit beta: HAP48_0026135.
  o-Toluate => 1,2-Dihydroxy-6-methylcyclohexa-3,5-dienecarboxylate. o-Toluate + Oxygen + NADH + H+ <=> 1,2-Dihydroxy-6-methylcyclohexa-3,5-dienecarboxylate + NAD+ (R05428, EC 1.14.12.-). Catalysed by benzoate/toluate 1,2-dioxygenase subunit alpha: HAP48_0026140; benzoate/toluate 1,2-dioxygenase subunit beta: HAP48_0026135.
  m-Methylbenzoate => 1,6-Dihydroxy-5-methylcyclohexa-2,4-dienecarboxylate. m-Methylbenzoate + NADH + Oxygen + H+ <=> 1,6-Dihydroxy-5-methylcyclohexa-2,4-dienecarboxylate + NAD+ (R05665, EC 1.14.12.-). Catalysed by benzoate/toluate 1,2-dioxygenase subunit alpha: HAP48_0026140; benzoate/toluate 1,2-dioxygenase subunit beta: HAP48_0026135.
  Naphthalene => cis-1,2-Dihydronaphthalene-1,2-diol. Naphthalene + Oxygen + NADH + H+ <=> cis-1,2-Dihydronaphthalene-1,2-diol + NAD+ (R02968, EC 1.14.12.12). Catalysed by naphthalene 1,2-dioxygenase ferredoxin component: HAP48_0026130.
  2-Hydroxy-5-carboxymethylmuconate semialdehyde => 5-Carboxymethyl-2-hydroxymuconate. 2-Hydroxy-5-carboxymethylmuconate semialdehyde + NAD+ + H2O <=> 5-Carboxymethyl-2-hydroxymuconate + NADH + H+ (R04418, EC 1.2.1.60). Catalysed by 5-carboxymethyl-2-hydroxymuconic-semialdehyde dehydrogenase: hpaE (HAP48_0030765).
  5-Carboxymethyl-2-hydroxymuconate <=> 5-Carboxy-2-oxohept-3-enedioate (R04379, EC 5.3.3.10). Catalysed by 5-carboxymethyl-2-hydroxymuconate isomerase: HAP48_0030770.
  2-Hydroxycyclohexane-1-carbonyl-CoA => 2-Oxocyclohexane-1-carbonyl-CoA. 2-Hydroxycyclohexane-1-carbonyl-CoA + NAD+ <=> 2-Oxocyclohexane-1-carbonyl-CoA + NADH + H+ (R05582, EC 1.1.1.-). Catalysed by 2-hydroxycyclohexanecarboxyl-CoA dehydrogenase: HAP48_0027860.
  Phthalate => cis-4,5-Dihydroxycyclohexa-1(6),2-diene-1,2-dicarboxylate. Phthalate + Oxygen + NADH + H+ <=> cis-4,5-Dihydroxycyclohexa-1(6),2-diene-1,2-dicarboxylate + NAD+ (R03630, EC 1.14.12.7). Catalysed by phthalate 4,5-dioxygenase: HAP48_0017415, HAP48_0032605.
  4-Methylcatechol => 3-Methyl-cis,cis-hexadienedioate. 4-Methylcatechol + Oxygen <=> 3-Methyl-cis,cis-hexadienedioate (R05299, EC 1.13.11.1). Catalysed by catechol 1,2-dioxygenase: HAP48_0033830.
  3-Methyl-cis,cis-hexadienedioate <=> 3-Methylmuconolactone (R09229, EC 5.5.1.1). Catalysed by muconate cycloisomerase: HAP48_0033825.
  Toluate => cis-1,2-Dihydroxy-4-methylcyclohexa-3,5-diene-1-carboxylate. Toluate + Oxygen + NADPH + H+ <=> cis-1,2-Dihydroxy-4-methylcyclohexa-3,5-diene-1-carboxylate + NADP+ (R05291, EC 1.14.12.-). Catalysed by benzoate/toluate 1,2-dioxygenase subunit alpha: HAP48_0026140; benzoate/toluate 1,2-dioxygenase subunit beta: HAP48_0026135.
  3,4-Dihydroxybenzoate => 3-Carboxy-cis,cis-muconate. 3,4-Dihydroxybenzoate + Oxygen <=> 3-Carboxy-cis,cis-muconate (R01631, EC 1.13.11.3). Catalysed by protocatechuate 3,4-dioxygenase, alpha subunit: pcaG (HAP48_0017330), pcaG (HAP48_0032475); protocatechuate 3,4-dioxygenase, beta subunit: pcaH (HAP48_0017325), pcaH (HAP48_0032470).
  3-Carboxy-cis,cis-muconate => 2-Carboxy-2,5-dihydro-5-oxofuran-2-acetate. 2-Carboxy-2,5-dihydro-5-oxofuran-2-acetate <=> 3-Carboxy-cis,cis-muconate (R03307, EC 5.5.1.2). Catalysed by 3-carboxy-cis,cis-muconate cycloisomerase: pcaB (HAP48_0018525), HAP48_0045940.
  2-Carboxy-2,5-dihydro-5-oxofuran-2-acetate => 2-Oxo-2,3-dihydrofuran-5-acetate. 2-Carboxy-2,5-dihydro-5-oxofuran-2-acetate <=> 2-Oxo-2,3-dihydrofuran-5-acetate + CO2 (R03470, EC 4.1.1.44). Catalysed by 4-carboxymuconolactone decarboxylase: HAP48_0010200, HAP48_0012920, HAP48_0017100, HAP48_0018520, HAP48_0043655, HAP48_0045950.
  4-Hydroxybenzoate => 3,4-Dihydroxybenzoate. 4-Hydroxybenzoate + Oxygen + NADPH + H+ <=> 3,4-Dihydroxybenzoate + NADP+ + H2O (R01298, EC 1.14.13.2). Catalysed by p-hydroxybenzoate 3-monooxygenase: pobA (HAP48_0018975).
  4-Hydroxybenzoate => 4-Hydroxybenzoyl-CoA. ATP + 4-Hydroxybenzoate + CoA <=> AMP + Diphosphate + 4-Hydroxybenzoyl-CoA (R01300, EC 6.2.1.27). Catalysed by 4-hydroxybenzoate-CoA ligase: HAP48_0011945.
  Benzoate => (1R,6S)-1,6-Dihydroxycyclohexa-2,4-diene-1-carboxylate. Benzoate + NADPH + H+ + Oxygen <=> (1R,6S)-1,6-Dihydroxycyclohexa-2,4-diene-1-carboxylate + NADP+ (R05622, EC 1.14.12.10). Catalysed by benzoate/toluate 1,2-dioxygenase subunit alpha: HAP48_0026140; benzoate/toluate 1,2-dioxygenase subunit beta: HAP48_0026135.
  2,3-Dihydroxytoluene => 2-Hydroxy-6-keto-2,4-heptadienoate. 2,3-Dihydroxytoluene + Oxygen <=> 2-Hydroxy-6-keto-2,4-heptadienoate (R04089, EC 1.13.11.2). Catalysed by catechol 2,3-dioxygenase: HAP48_0012925.
  epsilon-Caprolactone => 6-Hydroxyhexanoic acid. epsilon-Caprolactone + H2O <=> 6-Hydroxyhexanoic acid (R03751, EC 3.1.1.17, 3.1.1.83). Catalysed by gluconolactonase: HAP48_0006625, HAP48_0007080, HAP48_0007725, HAP48_0029895, HAP48_0030005, HAP48_0030680; epsilon-lactone hydrolase: HAP48_0014920, HAP48_0027865.
  4-Hydroxyphenylacetate => 3,4-Dihydroxyphenylacetate. 4-Hydroxyphenylacetate + Oxygen + NADH + H+ <=> 3,4-Dihydroxyphenylacetate + NAD+ + H2O (R02698, EC 1.14.14.9). Catalysed by 4-hydroxyphenylacetate 3-monooxygenase: HAP48_0033845.
  3-Vinylcatechol => 2-Hydroxy-6-oxoocta-2,4,7-trienoate. 3-Vinylcatechol + Oxygen <=> 2-Hydroxy-6-oxoocta-2,4,7-trienoate (R05404, EC 1.13.11.2). Catalysed by catechol 2,3-dioxygenase: HAP48_0012925.
  2,4-Dichlorophenoxyacetate => 2,4-Dichlorophenol. 2,4-Dichlorophenoxyacetate + 2-Oxoglutarate + Oxygen <=> 2,4-Dichlorophenol + Glyoxylate + Succinate + CO2 (R05419, EC 1.14.11.-). Catalysed by 2,4-dichlorophenoxyacetate dioxygenase: HAP48_0013145, HAP48_0020155.
  2,4-Dichlorophenol => 3,5-Dichlorocatechol. 2,4-Dichlorophenol + Oxygen + NADPH + H+ <=> 3,5-Dichlorocatechol + NADP+ + H2O (R03997, EC 1.14.13.20). Catalysed by 2,4-dichlorophenol 6-monooxygenase: HAP48_0030295.
  2-Chloromaleylacetate => 2-Maleylacetate. 2-Chloromaleylacetate + NADH <=> 2-Maleylacetate + NAD+ + Cl- (R05355, EC 1.3.1.32). Catalysed by maleylacetate reductase: HAP48_0013130, HAP48_0030285.
  4-Chlorophenoxyacetate => 4-Chlorophenol. 4-Chlorophenoxyacetate + 2-Oxoglutarate + Oxygen <=> 4-Chlorophenol + Glyoxylate + Succinate + CO2 (R05493, EC 1.14.11.-). Catalysed by 2,4-dichlorophenoxyacetate dioxygenase: HAP48_0013145, HAP48_0020155.
  4-Chlorophenol => 4-Chlorocatechol. 4-Chlorophenol + Oxygen + NADPH + H+ <=> 4-Chlorocatechol + NADP+ + H2O (R05441, EC 1.14.13.20). Catalysed by 2,4-dichlorophenol 6-monooxygenase: HAP48_0030295.
  (4R,7R)-4-Isopropenyl-7-methyl-2-oxo-oxepanone => (3R)-6-Hydroxy-3-isopropenyl-heptanoate. (4R,7R)-4-Isopropenyl-7-methyl-2-oxo-oxepanone + H2O <=> (3R)-6-Hydroxy-3-isopropenyl-heptanoate (R06390, EC 3.1.1.83). Catalysed by epsilon-lactone hydrolase: HAP48_0014920, HAP48_0027865.
  3-(3-Hydroxyphenyl)propanoic acid => 3-(2,3-Dihydroxyphenyl)propanoate. 3-(3-Hydroxyphenyl)propanoic acid + Oxygen + NADH + H+ <=> 3-(2,3-Dihydroxyphenyl)propanoate + H2O + NAD+ (R06786, EC 1.14.13.127). Catalysed by 3-(3-hydroxy-phenyl)propionate hydroxylase: HAP48_0007235, HAP48_0013660.
  Phenylpropanoate => cis-3-(Carboxy-ethyl)-3,5-cyclo-hexadiene-1,2-diol. Phenylpropanoate + Oxygen + NADH + H+ <=> cis-3-(Carboxy-ethyl)-3,5-cyclo-hexadiene-1,2-diol + NAD+ (R06782, EC 1.14.12.19). Catalysed by 3-phenylpropionate/trans-cinnamate dioxygenase ferredoxin reductase component: HAP48_0030050.
  1-Methylnaphthalene => cis-1,2-Dihydroxy-1,2-dihydro-8-methylnaphthalene. 1-Methylnaphthalene + Oxygen + NADH + H+ <=> cis-1,2-Dihydroxy-1,2-dihydro-8-methylnaphthalene + NAD+ (R06909, EC 1.14.12.12). Catalysed by naphthalene 1,2-dioxygenase ferredoxin component: HAP48_0026130.
  1-Hydroxymethylnaphthalene => 1-Naphthaldehyde. 1-Hydroxymethylnaphthalene + NAD+ <=> 1-Naphthaldehyde + NADH + H+ (R06917, EC 1.1.1.1). Catalysed by alcohol dehydrogenase: HAP48_0029830; S-(hydroxymethyl)glutathione dehydrogenase / alcohol dehydrogenase: HAP48_0018750, HAP48_0048220; alcohol dehydrogenase, propanol-preferring: HAP48_0001710, HAP48_0027425, HAP48_0029830, HAP48_0036035.
  (2-Naphthyl)methanol => 2-Naphthaldehyde. (2-Naphthyl)methanol + NAD+ <=> 2-Naphthaldehyde + NADH + H+ (R06927, EC 1.1.1.1). Catalysed by alcohol dehydrogenase: HAP48_0029830; S-(hydroxymethyl)glutathione dehydrogenase / alcohol dehydrogenase: HAP48_0018750, HAP48_0048220; alcohol dehydrogenase, propanol-preferring: HAP48_0001710, HAP48_0027425, HAP48_0029830, HAP48_0036035.
  Nitrobenzene => Catechol. Nitrobenzene + Oxygen + NADH + H+ <=> Catechol + Nitrite + NAD+ (R07706, EC 1.14.12.23). Catalysed by naphthalene 1,2-dioxygenase ferredoxin component: HAP48_0026130.
  2-Bromomaleylacetate => 2-Maleylacetate. 2-Bromomaleylacetate + NADH + H+ <=> 2-Maleylacetate + NAD+ + Bromide (R07781, EC 1.3.1.32). Catalysed by maleylacetate reductase: HAP48_0013130, HAP48_0030285.
  2-Fluorobenzoate => 6-Fluorocyclohexadiene-cis,cis-1,2-diol-1-carboxylate. 2-Fluorobenzoate + NADH + H+ + Oxygen <=> 6-Fluorocyclohexadiene-cis,cis-1,2-diol-1-carboxylate + NAD+ (R08101, EC 1.14.12.10). Catalysed by benzoate/toluate 1,2-dioxygenase subunit alpha: HAP48_0026140; benzoate/toluate 1,2-dioxygenase subunit beta: HAP48_0026135.
  3-Fluorobenzoate => 5-Fluorocyclohexadiene-cis,cis-1,2-diol-1-carboxylate. 3-Fluorobenzoate + NADH + H+ + Oxygen <=> 5-Fluorocyclohexadiene-cis,cis-1,2-diol-1-carboxylate + NAD+ (R08109, EC 1.14.12.10). Catalysed by benzoate/toluate 1,2-dioxygenase subunit alpha: HAP48_0026140; benzoate/toluate 1,2-dioxygenase subunit beta: HAP48_0026135.
  4-Fluorobenzoate => 4-Fluorocyclohexadiene-cis,cis-1,2-diol-1-carboxylate. 4-Fluorobenzoate + NADH + H+ + Oxygen <=> 4-Fluorocyclohexadiene-cis,cis-1,2-diol-1-carboxylate + NAD+ (R08110, EC 1.14.12.10). Catalysed by benzoate/toluate 1,2-dioxygenase subunit alpha: HAP48_0026140; benzoate/toluate 1,2-dioxygenase subunit beta: HAP48_0026135.
  2,4-Dinitrotoluene => 4-Methyl-5-nitrocatechol. 2,4-Dinitrotoluene + NADH + Oxygen + H+ <=> 4-Methyl-5-nitrocatechol + NAD+ + Nitrite (R09233, EC 1.14.12.24). Catalysed by naphthalene 1,2-dioxygenase ferredoxin component: HAP48_0026130.

This pathway is Degradation of aromatic compounds - Bradyrhizobium septentrionale.
KEGG pathway bsep01220
Class: Pathway map

Microorganisms are known to be capable of degrading diverse chemical substances including man-made chemicals in the environment that are mostly aromatic compounds. This diagram illustrates combination patterns of reaction modules for biodegradation of aromatic compounds, consisting of three main types of ring dihydroxylation modules, followed by meta- or ortho-cleavage modules, together with an optional preprocessing module for converting methyl group to carboxyl group on the aromatic ring.

## Modules complete in this genome
  Catechol ortho-cleavage, catechol => 3-oxoadipate (M00568)
